Cardiolipin Biosynthesis CL(a-13:0/a-21:0/i-22:0/i-14:0) (SMP0044906, PW045810)

Organism: Homo sapiens
Category: Disease

Description:
Cardiolipin (CL) is an important component of the inner mitochondrial membrane where it constitutes about 20% of the total lipid composition. It is essential for the optimal function of numerous enzymes that are involved in mitochondrial energy metabolism. (Wikipedia) Cardiolipin biosynthesis occurs mainly in the mitochondria, but there also exists an alternative synthesis route for CDP-diacylglycerol that takes place in the endoplasmic reticulum. This second route may supplement this pathway. All membrane-localized enzymes are coloured dark green in the image. First, dihydroxyacetone phosphate (or glycerone phosphate) from glycolysis is used by the cytosolic enzyme glycerol-3-phosphate dehydrogenase [NAD(+)] to synthesize sn-glycerol 3-phosphate. Second, the mitochondrial outer membrane enzyme glycerol-3-phosphate acyltransferase esterifies an acyl-group to the sn-1 position of sn-glycerol 3-phosphate to form 1-acyl-sn-glycerol 3-phosphate (lysophosphatidic acid or LPA). Third, the enzyme 1-acyl-sn-glycerol-3-phosphate acyltransferase converts LPA into phosphatidic acid (PA or 1,2-diacyl-sn-glycerol 3-phosphate) by esterifying an acyl-group to the sn-2 position of the glycerol backbone. PA is then transferred to the inner mitochondrial membrane to continue cardiolipin synthesis. Fourth, magnesium-dependent phosphatidate cytidylyltransferase catalyzes the conversion of PA into CDP-diacylglycerol. Fifth, CDP-diacylglycerol--glycerol-3-phosphate 3-phosphatidyltransferase synthesizes phosphatidylglycerophosphate (PGP). Sixth, phosphatidylglycerophosphatase and protein-tyrosine phosphatase dephosphorylates PGP to form phosphatidylglycerol (PG). Last, cardiolipin synthase catalyzes the synthesis of cardiolipin by transferring a phosphatidyl group from a second CDP-diacylglycerol to PG. It requires a divalent metal cation cofactor. Newly synthesized cardiolipins undergo remodeling, a process carried out by the enzyme tafazzin. A mutated tafazzin gene disrupts this post-synthetic remodeling and causes Barth syndrome (BTHS), an X-linked human disease (PMID: 16973164). BTHS patients seem to lack acyl specificity and consequently, many potential cardiolipin species can exist (PMID: 16226238).

Reactions:
1. NADH + Dihydroxyacetone phosphate + Hydrogen Ion => NAD + Glycerol 3-phosphate; catalysed by Glycerol-3-phosphate dehydrogenase [NAD(+)], cytoplasmic (GPD1)
2. Anteisotridecanoyl-CoA + Glycerol 3-phosphate => Coenzyme A + LPA(a-13:0/0:0); catalysed by Glycerol-3-phosphate acyltransferase 1, mitochondrial (GPAM)
3. Anteisoheneicosanoyl-CoA + LPA(a-13:0/0:0) => Coenzyme A + PA(a-13:0/a-21:0); catalysed by 1-acyl-sn-glycerol-3-phosphate acyltransferase epsilon (AGPAT5)
4. Cytidine triphosphate + PA(a-13:0/a-21:0) => CDP-DG(a-13:0/a-21:0) + Pyrophosphate; catalysed by Phosphatidate cytidylyltransferase 2 (CDS2); EC 2.7.7.41
5. CDP-DG(a-13:0/a-21:0) + Glycerol 3-phosphate => Cytidine monophosphate + PGP(a-13:0/a-21:0); catalysed by CDP-diacylglycerol--glycerol-3-phosphate 3-phosphatidyltransferase, mitochondrial (PGS1); EC 2.7.8.5
6. PGP(a-13:0/a-21:0) + Water => PG(a-13:0/a-21:0) + Phosphate; catalysed by Phosphatidylglycerophosphatase and protein-tyrosine phosphatase 1 (PTPMT1)
7. CDP-DG(i-22:0/i-14:0) + PG(a-13:0/a-21:0) => Cytidine monophosphate + CL(a-13:0/a-21:0/i-22:0/i-14:0); catalysed by Cardiolipin synthase (CRLS1)

Linked pathways:
Glycolysis via Dihydroxyacetone phosphate

Proteins:
Phosphatidate cytidylyltransferase 2 (CDS2, O95674); Cardiolipin synthase (CRLS1, Q9UJA2); CDP-diacylglycerol--glycerol-3-phosphate 3-phosphatidyltransferase, mitochondrial (PGS1, Q32NB8); Glycerol-3-phosphate acyltransferase 1, mitochondrial (GPAM, Q9HCL2); Glycerol-3-phosphate dehydrogenase [NAD(+)], cytoplasmic (GPD1, P21695); Phosphatidylglycerophosphatase and protein-tyrosine phosphatase 1 (PTPMT1, Q8WUK0); 1-acyl-sn-glycerol-3-phosphate acyltransferase epsilon (AGPAT5, Q9NUQ2)

Metabolites:
Anteisoheneicosanoyl-CoA; Anteisotridecanoyl-CoA; CDP-DG(a-13:0/a-21:0); CDP-DG(i-22:0/i-14:0); CL(a-13:0/a-21:0/i-22:0/i-14:0); Coenzyme A; Cytidine monophosphate; Cytidine triphosphate; Dihydroxyacetone phosphate; Glycerol 3-phosphate; Hydrogen Ion; LPA(a-13:0/0:0); NAD; NADH; PA(a-13:0/a-21:0); PG(a-13:0/a-21:0); PGP(a-13:0/a-21:0); Phosphate; Pyrophosphate; Water

References:
PMID 16678169, PMID 21173190, PMID 22409430, PMID 18238778, PMID 16460752, PMID 24549054, PMID 7772607, PMID 14702039, PMID 17974005